A KEGG organism pathway
Organism: Staphylococcus aureus subsp. aureus ST228/10497 (MRSA) (Prokaryotes > Bacteria > Bacilli > Staphylococcus)
The steps and any description are KEGG's general ones. This genome's genes are matched to them by orthology.

## Reactions
- L-Tyrosine <=> 3-(4-Hydroxyphenyl)pyruvate. L-Tyrosine + 2-Oxoglutarate <=> 3-(4-Hydroxyphenyl)pyruvate + L-Glutamate (R00734, EC 2.6.1.9). Catalysed by histidinol-phosphate aminotransferase: hisC2 (SAI2T2_1005630), SAI2T2_1020100.
- 3,4-Dihydroxyphenylethyleneglycol <=> 3,4-Dihydroxymandelaldehyde. 3,4-Dihydroxyphenylethyleneglycol + NAD+ <=> 3,4-Dihydroxymandelaldehyde + NADH + H+ (R04880, EC 1.1.1.1). Catalysed by acetaldehyde dehydrogenase / alcohol dehydrogenase: adhE (SAI2T2_1001030); alcohol dehydrogenase, propanol-preferring: SAI2T2_1004690.

Name of this pathway: Tyrosine metabolism - Staphylococcus aureus subsp. aureus ST228/10497 (MRSA)
KEGG pathway sauj00350
Class: Metabolism > Amino acid metabolism
